Exchange and demand reactions in Synechocystis sp. PCC 6803
Subsystem of Synechocystis sp. PCC 6803 (matthiaskoenig/cy3sbml), a genome-scale metabolic model of Synechocystis sp. PCC 6803. It holds 57 reactions.

Boundary reactions, extracellular space, both ways: H2O; O2; D-Glucose; Nitrate; Potassium; Sulfate; Phosphate; Molybdate; Iron (Fe3+); Fe2+; Sodium; Manganese; Magnesium; Copper; Zinc; Co2+; Nickel; Calcium; H+.

Boundary reactions, extracellular space, leaves the system: D-Fructose; L-Glutamate; Bicarbonate; CO2; L-Alanine; L-Arginine; Glycine; L-Glutamine; L-Histidine; L-Leucine; L-Lysine; L-Proline; L-Serine; Urea; Ammonium; Putrescine; Spermidine; Acetate; Cyanate; Pyruvate; Fumarate; Succinate; Citrate; Hydrogen; Carbon monoxide; 2-Oxoglutarate; L-Malate; 2-(beta-D-Glucosyl)-sn-glycerol; Sucrose.

Boundary reactions, extracellular space, closed by default: Photon.

Boundary reactions, cytosol, both ways: Cyanophycin (multi-Larginyl-poli [L--aspartic acid]) polimer (n); Growing PHB granule; N1-(alpha-D-ribosyl)-5,6-dimethylbenzimidazole; DNA.

Boundary reactions, cytosol, leaves the system: PHB granule; Cyanophycin (multi-Larginyl-poli [L--aspartic acid]) polimer (n+2); DNA 5-methylcytosine; 5-Methylthio-5-deoxy-D-ribulose 1-phosphate.